A KEGG organism pathway
Organism: Streptococcus pyogenes MGAS10750 (serotype M4) (Prokaryotes > Bacteria > Bacilli > Streptococcus)
The steps and any description are KEGG's general ones. This genome's genes are matched to them by orthology.

[Reaction sequence 1]
(1) Pantothenate => D-4'-Phosphopantothenate. ATP + Pantothenate <=> ADP + D-4'-Phosphopantothenate (R03018, EC 2.7.1.33). Catalysed by type I pantothenate kinase: coaA (MGAS10750_Spy1094).
(2) D-4'-Phosphopantothenate => (R)-4'-Phosphopantothenoyl-L-cysteine. CTP + D-4'-Phosphopantothenate + L-Cysteine <=> CMP + Diphosphate + (R)-4'-Phosphopantothenoyl-L-cysteine (R04231, EC 6.3.2.5). Catalysed by phosphopantothenate---cysteine ligase (CTP): dpfB (MGAS10750_Spy1084).
(3) (R)-4'-Phosphopantothenoyl-L-cysteine => Pantetheine 4'-phosphate. (R)-4'-Phosphopantothenoyl-L-cysteine <=> Pantetheine 4'-phosphate + CO2 (R03269, EC 4.1.1.36). Catalysed by phosphopantothenoylcysteine decarboxylase: dfp (MGAS10750_Spy1085).
(4) Pantetheine 4'-phosphate => Dephospho-CoA. ATP + Pantetheine 4'-phosphate <=> Diphosphate + Dephospho-CoA (R03035, EC 2.7.7.3). Catalysed by pantetheine-phosphate adenylyltransferase: MGAS10750_Spy1374.
(5) Dephospho-CoA => CoA. ATP + Dephospho-CoA <=> ADP + CoA (R00130, EC 2.7.1.24). Catalysed by dephospho-CoA kinase: MGAS10750_Spy0422.

[Reaction sequence 2]
(1) Tetrahydrofolate => 5,10-Methylenetetrahydrofolate. 5,10-Methylenetetrahydrofolate + Glycine + H2O <=> Tetrahydrofolate + L-Serine (R00945, EC 2.1.2.1). Catalysed by glycine hydroxymethyltransferase: glyA (MGAS10750_Spy1016).
(2) 5,10-Methylenetetrahydrofolate <=> 5,10-Methenyltetrahydrofolate. 5,10-Methylenetetrahydrofolate + NADP+ <=> 5,10-Methenyltetrahydrofolate + NADPH (R01220, EC 1.5.1.5). Catalysed by methylenetetrahydrofolate dehydrogenase (NADP+) / methenyltetrahydrofolate cyclohydrolase: folD (MGAS10750_Spy1341).
(3) 5,10-Methenyltetrahydrofolate <=> 10-Formyltetrahydrofolate. 5,10-Methenyltetrahydrofolate + H2O <=> 10-Formyltetrahydrofolate + H+ (R01655, EC 3.5.4.9). Catalysed by methylenetetrahydrofolate dehydrogenase (NADP+) / methenyltetrahydrofolate cyclohydrolase: folD; methenyltetrahydrofolate cyclohydrolase: MGAS10750_Spy1865.
(4) 10-Formyltetrahydrofolate => Tetrahydrofolate. Tetrahydrofolate + Formate + ATP <=> ADP + Orthophosphate + 10-Formyltetrahydrofolate (R00943, EC 6.3.4.3). Catalysed by formate--tetrahydrofolate ligase: fhs1 (MGAS10750_Spy1076), fhs2 (MGAS10750_Spy1866).

[Reaction sequence 3]
(1) L-Glutamine => Carbamoyl phosphate. 2 ATP + L-Glutamine + HCO3- + H2O <=> 2 ADP + Orthophosphate + L-Glutamate + Carbamoyl phosphate (R00575, EC 6.3.5.5). Catalysed by carbamoyl-phosphate synthase large subunit: carB (MGAS10750_Spy0733); carbamoyl-phosphate synthase small subunit: carA (MGAS10750_Spy0731).
(2) Carbamoyl phosphate => N-Carbamoyl-L-aspartate. Carbamoyl phosphate + L-Aspartate <=> Orthophosphate + N-Carbamoyl-L-aspartate (R01397, EC 2.1.3.2). Catalysed by aspartate carbamoyltransferase catalytic subunit: pyrB (MGAS10750_Spy0730).
(3) N-Carbamoyl-L-aspartate => (S)-Dihydroorotate. (S)-Dihydroorotate + H2O <=> N-Carbamoyl-L-aspartate (R01993, EC 3.5.2.3). Catalysed by dihydroorotase: pyrC (MGAS10750_Spy0801).
(4) (S)-Dihydroorotate => Orotate. (S)-Dihydroorotate + Fumarate <=> Orotate + Succinate (R01867, EC 1.3.98.1). Catalysed by dihydroorotate dehydrogenase (fumarate): pyrD (MGAS10750_Spy1273).
(5) Orotate + 5-Phospho-alpha-D-ribose 1-diphosphate => Orotidine 5'-phosphate. Orotidine 5'-phosphate + Diphosphate <=> Orotate + 5-Phospho-alpha-D-ribose 1-diphosphate (R01870, EC 2.4.2.10). Catalysed by orotate phosphoribosyltransferase: pyrE (MGAS10750_Spy0796).
(6) Orotidine 5'-phosphate => UMP. Orotidine 5'-phosphate <=> UMP + CO2 (R00965, EC 4.1.1.23). Catalysed by orotidine-5'-phosphate decarboxylase: pyrF (MGAS10750_Spy0795).

[Reaction sequence 4 (genes listed for only part of it)]
(1) Malonyl-[acyl-carrier protein] => Malonyl-[acp] methyl ester. Reaction R09543. No gene is listed for this step.
(2) Malonyl-[acp] methyl ester => 3-Ketoglutaryl-[acp] methyl ester. Malonyl-[acp] methyl ester + Malonyl-[acyl-carrier protein] <=> 3-Ketoglutaryl-[acp] methyl ester + CO2 + Acyl-carrier protein (R10115, EC 2.3.1.179). Catalysed by 3-oxoacyl-[acyl-carrier-protein] synthase II: fabF (MGAS10750_Spy1548).
(3) 3-Ketoglutaryl-[acp] methyl ester => 3-Hydroxyglutaryl-[acp] methyl ester. 3-Ketoglutaryl-[acp] methyl ester + NADPH + H+ <=> 3-Hydroxyglutaryl-[acp] methyl ester + NADP+ (R10116, EC 1.1.1.100). Catalysed by 3-oxoacyl-[acyl-carrier protein] reductase: MGAS10750_Spy0361, MGAS10750_Spy1549.
(4) 3-Hydroxyglutaryl-[acp] methyl ester => Enoylglutaryl-[acp] methyl ester. 3-Hydroxyglutaryl-[acp] methyl ester <=> Enoylglutaryl-[acp] methyl ester + H2O (R10117, EC 4.2.1.59). Catalysed by 3-hydroxyacyl-[acyl-carrier-protein] dehydratase: fabZ (MGAS10750_Spy1546).
(5) Enoylglutaryl-[acp] methyl ester => Glutaryl-[acp] methyl ester. Reaction R10118. No gene is listed for this step.
(6) Glutaryl-[acp] methyl ester => 3-Ketopimeloyl-[acp] methyl ester. Glutaryl-[acp] methyl ester + Malonyl-[acyl-carrier protein] <=> 3-Ketopimeloyl-[acp] methyl ester + CO2 + Acyl-carrier protein (R10119, EC 2.3.1.179). Catalysed by 3-oxoacyl-[acyl-carrier-protein] synthase II: fabF.
(7) 3-Ketopimeloyl-[acp] methyl ester => 3-Hydroxypimeloyl-[acp] methyl ester. 3-Ketopimeloyl-[acp] methyl ester + NADPH + H+ <=> 3-Hydroxypimeloyl-[acp] methyl ester + NADP+ (R10120, EC 1.1.1.100). Catalysed by 3-oxoacyl-[acyl-carrier protein] reductase: MGAS10750_Spy0361, MGAS10750_Spy1549.
(8) 3-Hydroxypimeloyl-[acp] methyl ester => Enoylpimeloyl-[acp] methyl ester. 3-Hydroxypimeloyl-[acp] methyl ester <=> Enoylpimeloyl-[acp] methyl ester + H2O (R10121, EC 4.2.1.59). Catalysed by 3-hydroxyacyl-[acyl-carrier-protein] dehydratase: fabZ.
(9) Enoylpimeloyl-[acp] methyl ester => Pimeloyl-[acyl-carrier protein] methyl ester. Reaction R10122. No gene is listed for this step.
(10) Pimeloyl-[acyl-carrier protein] methyl ester => Pimeloyl-[acyl-carrier protein]. Reaction R09725. No gene is listed for this step.

[Reaction sequence 5 (genes listed for only part of it)]
(1) IMP => N6-(1,2-Dicarboxyethyl)-AMP. GTP + IMP + L-Aspartate <=> GDP + Orthophosphate + N6-(1,2-Dicarboxyethyl)-AMP (R01135, EC 6.3.4.4). Catalysed by adenylosuccinate synthase: purA (MGAS10750_Spy0141).
(2) N6-(1,2-Dicarboxyethyl)-AMP => AMP. N6-(1,2-Dicarboxyethyl)-AMP <=> Fumarate + AMP (R01083, EC 4.3.2.2). Catalysed by adenylosuccinate lyase: purB (MGAS10750_Spy0035).
(3) AMP => ADP. ATP + AMP <=> 2 ADP (R00127, EC 2.7.4.3). Catalysed by adenylate kinase: adk (MGAS10750_Spy0069).
(4) ADP => ATP. Reaction R00331. No gene is listed for this step.

[Reaction sequence 6 (genes listed for only part of it)]
(1) UMP <=> UDP. ATP + UMP <=> ADP + UDP (R00158, EC 2.7.4.22). Catalysed by uridylate kinase: pyrH (MGAS10750_Spy0378).
(2) UDP <=> UTP. Reaction R00156. No gene is listed for this step.
(3) UTP => CTP. ATP + UTP + Ammonia <=> ADP + Orthophosphate + CTP (R00571, EC 6.3.4.2). Catalysed by CTP synthase: pyrG (MGAS10750_Spy1665). Alternatively: ATP + UTP + L-Glutamine + H2O <=> ADP + Orthophosphate + CTP + L-Glutamate (R00573, EC 6.3.4.2). Catalysed by CTP synthase: pyrG.
(4) CTP <=> CDP. Reaction R00570. No gene is listed for this step.

[Reaction sequence 7 (genes listed for only part of it)]
(1) L-Aspartate => Iminoaspartate. Reaction R00481 or R07410 or R07407. No gene is listed for this step.
(2) Iminoaspartate => Quinolinate. Reaction R04292. No gene is listed for this step.
(3) Quinolinate => Nicotinate D-ribonucleotide. Nicotinate D-ribonucleotide + Diphosphate + CO2 <=> Quinolinate + 5-Phospho-alpha-D-ribose 1-diphosphate (R03348, EC 2.4.2.19). Catalysed by nicotinate-nucleotide pyrophosphorylase (carboxylating): nadC (MGAS10750_Spy1186).
(4) Nicotinate D-ribonucleotide => Deamino-NAD+. ATP + Nicotinate D-ribonucleotide <=> Diphosphate + Deamino-NAD+ (R03005, EC 2.7.7.18). Catalysed by nicotinate-nucleotide adenylyltransferase: nadD (MGAS10750_Spy0257).
(5) Deamino-NAD+ => NAD+. ATP + Deamino-NAD+ + Ammonia <=> AMP + Diphosphate + NAD+ (R00189, EC 6.3.1.5). Catalysed by NAD+ synthase: MGAS10750_Spy1466.

[Further reactions]
  L-Glutamate => L-Glutamyl-tRNA(Glu). tRNA(Glu) + L-Glutamate + ATP <=> L-Glutamyl-tRNA(Glu) + Diphosphate + AMP (R05578, EC 6.1.1.24). Catalysed by nondiscriminating glutamyl-tRNA synthetase: gltX (MGAS10750_Spy0198).
  5-Amino-6-(5'-phospho-D-ribitylamino)uracil => 5-Amino-6-(1-D-ribitylamino)uracil. 5-Amino-6-(5'-phospho-D-ribitylamino)uracil + H2O <=> 5-Amino-6-(1-D-ribitylamino)uracil + Orthophosphate (R07280, EC 3.1.3.104). Catalysed by 5-amino-6-(5-phospho-D-ribitylamino)uracil phosphatase: MGAS10750_Spy1537.
  Riboflavin => FMN. ATP + Riboflavin <=> ADP + FMN (R00549, EC 2.7.1.26). Catalysed by riboflavin kinase / FMN adenylyltransferase: mreA (MGAS10750_Spy1111).
  FMN => FAD. ATP + FMN <=> Diphosphate + FAD (R00161, EC 2.7.7.2). Catalysed by riboflavin kinase / FMN adenylyltransferase: mreA.
  Adenylyl-[sulfur-carrier protein] => Thiocarboxy-[sulfur-carrier protein]. [Enzyme]-S-sulfanylcysteine + Adenylyl-[sulfur-carrier protein] + Reduced acceptor <=> AMP + Thiocarboxy-[sulfur-carrier protein] + [Enzyme]-cysteine + Acceptor (R07461, EC 2.8.1.4). Catalysed by tRNA uracil 4-sulfurtransferase: thiI (MGAS10750_Spy0719).
  D-Fructose 6-phosphate => D-Mannose 6-phosphate. D-Mannose 6-phosphate <=> D-Fructose 6-phosphate (R00772, EC 5.3.1.8). Catalysed by mannose-6-phosphate isomerase: pmi (MGAS10750_Spy1597).
  7,8-Dihydroneopterin => 6-(Hydroxymethyl)-7,8-dihydropterin. 7,8-Dihydroneopterin <=> Glycolaldehyde + 6-(Hydroxymethyl)-7,8-dihydropterin (R03504, EC 4.1.2.25). Catalysed by 7,8-dihydroneopterin aldolase/epimerase/oxygenase: folQ (MGAS10750_Spy0974).
  6-(Hydroxymethyl)-7,8-dihydropterin => Dihydropteroate. 6-(Hydroxymethyl)-7,8-dihydropterin + 4-Aminobenzoate <=> Dihydropteroate + H2O (R03066, EC 2.5.1.15). Catalysed by dihydropteroate synthase: folP (MGAS10750_Spy0973).
  6-Hydroxymethyl-7,8-dihydropterin diphosphate => Dihydropteroate. 6-Hydroxymethyl-7,8-dihydropterin diphosphate + 4-Aminobenzoate <=> Diphosphate + Dihydropteroate (R03067, EC 2.5.1.15). Catalysed by dihydropteroate synthase: folP.
  Dihydropteroate => Dihydrofolate. ATP + Dihydropteroate + L-Glutamate <=> ADP + Orthophosphate + Dihydrofolate (R02237, EC 6.3.2.12, 6.3.2.17). Catalysed by dihydrofolate synthase / folylpolyglutamate synthase: folC2 (MGAS10750_Spy0716), folC1 (MGAS10750_Spy0971).
  Dihydrofolate <=> Tetrahydrofolate. Tetrahydrofolate + NAD+ <=> Dihydrofolate + NADH + H+ (R00936, EC 1.5.1.3). Catalysed by dihydrofolate reductase: dyr (MGAS10750_Spy0781).
  Dihydrofolate <=> Tetrahydrofolate. Tetrahydrofolate + NADP+ <=> Dihydrofolate + NADPH + H+ (R00939, EC 1.5.1.3). Catalysed by dihydrofolate reductase: dyr.
  D-Glucose 1-phosphate => UDP-glucose. UTP + D-Glucose 1-phosphate <=> Diphosphate + UDP-glucose (R00289, EC 2.7.7.9). Catalysed by UTP--glucose-1-phosphate uridylyltransferase: hasC (MGAS10750_Spy0188).
  UDP-glucose => UDP-glucuronate. UDP-glucose + H2O + 2 NAD+ <=> UDP-glucuronate + 2 NADH + 2 H+ (R00286, EC 1.1.1.22). Catalysed by UDPglucose 6-dehydrogenase: hasB (MGAS10750_Spy0469).
  2-Dehydropantoate => (R)-Pantoate. (R)-Pantoate + NADP+ <=> 2-Dehydropantoate + NADPH + H+ (R02472, EC 1.1.1.169). Catalysed by 2-dehydropantoate 2-reductase: apbA (MGAS10750_Spy0750).
  Thiamine => Thiamin diphosphate. ATP + Thiamine <=> AMP + Thiamin diphosphate (R00619, EC 2.7.6.2). Catalysed by thiamine pyrophosphokinase: MGAS10750_Spy0220.
  Coenzyme F420-0 => Coenzyme F420-1. Coenzyme F420-0 + GTP + L-Glutamate <=> Coenzyme F420-1 + GDP + Orthophosphate (R09399, EC 6.3.2.31). Catalysed by coenzyme F420-0:L-glutamate ligase / coenzyme F420-1:gamma-L-glutamate ligase: MGAS10750_Spy0463.
  Coenzyme F420-1 => Coenzyme F420. Coenzyme F420-1 + GTP + L-Glutamate <=> Coenzyme F420 + GDP + Orthophosphate (R09400, EC 6.3.2.34). Catalysed by coenzyme F420-0:L-glutamate ligase / coenzyme F420-1:gamma-L-glutamate ligase: MGAS10750_Spy0463.
  L-Valine <=> 3-Methyl-2-oxobutanoic acid. L-Valine + 2-Oxoglutarate <=> 3-Methyl-2-oxobutanoic acid + L-Glutamate (R01214, EC 2.6.1.42). Catalysed by branched-chain amino acid aminotransferase: bcaT (MGAS10750_Spy0805).
  Chorismate => 4-Amino-4-deoxychorismate. Chorismate + L-Glutamine <=> 4-Amino-4-deoxychorismate + L-Glutamate (R01716, EC 2.6.1.85). Catalysed by para-aminobenzoate synthetase / 4-amino-4-deoxychorismate lyase: MGAS10750_Spy1789.
  4-Amino-4-deoxychorismate => 4-Aminobenzoate. 4-Amino-4-deoxychorismate <=> 4-Aminobenzoate + Pyruvate (R05553, EC 4.1.3.38). Catalysed by para-aminobenzoate synthetase / 4-amino-4-deoxychorismate lyase: MGAS10750_Spy1789.
  GTP => 7,8-Dihydroneopterin 3'-triphosphate. GTP + H2O <=> 7,8-Dihydroneopterin 3'-triphosphate + Formate (R00424, EC 3.5.4.16). Catalysed by GTP cyclohydrolase IA: folE (MGAS10750_Spy0972).
  NAD+ => NADP+. ATP + NAD+ <=> ADP + NADP+ (R00104, EC 2.7.1.23). Catalysed by NAD+ kinase: MGAS10750_Spy0999.
  Dihydrofolate <=> Folate. Dihydrofolate + NAD+ <=> Folate + NADH + H+ (R02235, EC 1.5.1.3). Catalysed by dihydrofolate reductase: dyr.
  Folate => Tetrahydrofolate. Tetrahydrofolate + 2 NAD+ <=> Folate + 2 NADH + 2 H+ (R00937, EC 1.5.1.3). Catalysed by dihydrofolate reductase: dyr.
  Tetrahydrofolate <=> THF-L-glutamate. ATP + Tetrahydrofolate + L-Glutamate <=> ADP + Orthophosphate + THF-L-glutamate (R00942, EC 6.3.2.17). Catalysed by dihydrofolate synthase / folylpolyglutamate synthase: folC2, folC1.
  Folate => Tetrahydrofolate. Tetrahydrofolate + 2 NADP+ <=> Folate + 2 NADPH + 2 H+ (R00940, EC 1.5.1.3). Catalysed by dihydrofolate reductase: dyr.
  Dihydrofolate <=> Folate. Dihydrofolate + NADP+ <=> Folate + NADPH + H+ (R02236, EC 1.5.1.3). Catalysed by dihydrofolate reductase: dyr.
  Enzyme N6-(dihydrolipoyl)lysine <=> Enzyme N6-(lipoyl)lysine. Enzyme N6-(dihydrolipoyl)lysine + NAD+ <=> Enzyme N6-(lipoyl)lysine + NADH + H+ (R07618, EC 1.8.1.4). Catalysed by dihydrolipoyl dehydrogenase: acoL (MGAS10750_Spy0907).
  Pyridoxal <=> Pyridoxal phosphate. ATP + Pyridoxal <=> ADP + Pyridoxal phosphate (R00174, EC 2.7.1.35). Catalysed by pyridoxine kinase: MGAS10750_Spy1072, thiD (MGAS10750_Spy1671).
  L-Methionine => S-Adenosyl-L-methionine. Orthophosphate + Diphosphate + S-Adenosyl-L-methionine <=> ATP + L-Methionine + H2O (R00177, EC 2.5.1.6). Catalysed by S-adenosylmethionine synthetase: metK1 (MGAS10750_Spy0465), metK2 (MGAS10750_Spy1207).
  Nicotinate => Nicotinate D-ribonucleotide. Nicotinate D-ribonucleotide + Diphosphate + ADP + Orthophosphate <=> Nicotinate + 5-Phospho-alpha-D-ribose 1-diphosphate + ATP + H2O + H+ (R01724, EC 6.3.4.21). Catalysed by nicotinate phosphoribosyltransferase: nadE (MGAS10750_Spy1467).
  Pyridoxine <=> Pyridoxine phosphate. ATP + Pyridoxine <=> ADP + Pyridoxine phosphate (R01909, EC 2.7.1.35). Catalysed by pyridoxine kinase: MGAS10750_Spy1072, thiD.
  L-Cysteine => [Enzyme]-S-sulfanylcysteine. [Enzyme]-cysteine + L-Cysteine <=> [Enzyme]-S-sulfanylcysteine + L-Alanine (R07460, EC 2.8.1.7). Catalysed by cysteine desulfurase: nifS1 (MGAS10750_Spy0718), nifS2 (MGAS10750_Spy0995).
  Octanoic acid => [Lipoyl-carrier protein E2]-N6-octanoyl-L-lysine. ATP + Octanoic acid + Lipoyl-carrier protein E2 <=> [Lipoyl-carrier protein E2]-N6-octanoyl-L-lysine + AMP + Diphosphate (R12429, EC 6.3.1.20). Catalysed by lipoate---protein ligase: lplB (MGAS10750_Spy0910), lplA (MGAS10750_Spy1077).
  7,8-Dihydrobiopterin => Tetrahydrobiopterin. Tetrahydrobiopterin + NADP+ <=> 7,8-Dihydrobiopterin + NADPH + H+ (R11765, EC 1.5.1.3). Catalysed by dihydrofolate reductase: dyr.
  THF-polyglutamate <=> THF-polyglutamate. ATP + THF-polyglutamate(n) + L-Glutamate <=> ADP + Orthophosphate + THF-polyglutamate(n+1) (R04241, EC 6.3.2.17). Catalysed by dihydrofolate synthase / folylpolyglutamate synthase: folC2, folC1.

[Other genes on the map]
  folK (MGAS10750_Spy0975): 2-amino-4-hydroxy-6-hydroxymethyldihydropteridine pyrophosphokinase [K00950; EC 2.7.6.3]

This pathway is Biosynthesis of cofactors - Streptococcus pyogenes MGAS10750 (serotype M4).
KEGG pathway spi01240
Class: Pathway map

[Modules complete in this genome]
  C1-unit interconversion, prokaryotes (M00140)
  Coenzyme A biosynthesis, pantothenate => CoA (M00120)
